AGORA2 Klebsiella pneumoniae UHKPC04: Fatty acid oxidation
Organism: Klebsiella pneumoniae UHKPC04
20 reactions and 33 genes.
Reactions are grouped by the subsystem they have in other AGORA2 strains.

reaction | equation | compartment | EC | gene rule | PMID
acetyl-CoA C-acyltransferase (butanoyl-CoA) (r) | Acetyl-CoA + Butanoyl-CoA <=> 3-Oxohexanoyl-CoA + CoA | cytoplasm | 2.3.1.16 | HK33_RS15710 or WP_004151639.1 or HK33_RS04615 or HK33_RS11475 or HK33_RS01780 or HK33_RS13405 or WP_002916052.1 or HK33_RS15710 or WP_002913358.1 or HK33_RS01780 or WP_004151558.1 or HK33_RS13405 or WP_004151578.1 or WP_004151182.1 or HK33_RS09175 or WP_004152058.1 or HK33_RS04615 or HK33_RS11475 | -
acetyl-CoA C-acyltransferase (hexanoyl-CoA) (r) | Acetyl-CoA + Hexanoyl-CoA (n-C6:0CoA) <=> 3-Oxooctanoyl-CoA + CoA | cytoplasm | 2.3.1.16 | WP_004151639.1 or HK33_RS15710 or HK33_RS04615 or HK33_RS11475 or HK33_RS01780 or HK33_RS13405 | -
acetyl-CoA C-acyltransferase (octanoyl-CoA) (r) | Acetyl-CoA + Octanoyl-CoA (n-C8:0CoA) <=> 3-Oxodecanoyl-CoA + CoA | cytoplasm | 2.3.1.16 | WP_004151639.1 or HK33_RS04615 or HK33_RS11475 or HK33_RS15710 or HK33_RS01780 or HK33_RS13405 | -
acetyl-CoA C-acyltransferase (decanoyl-CoA) (r) | Acetyl-CoA + Decanoyl-CoA (n-C10:0CoA) <=> 3-Oxododecanoyl-CoA + CoA | cytoplasm | 2.3.1.16 | HK33_RS13405 or HK33_RS01780 or HK33_RS11475 or WP_004151639.1 or HK33_RS04615 or HK33_RS15710 | -
acetyl-CoA C-acyltransferase (dodecanoyl-CoA) (r) | Acetyl-CoA + Dodecanoyl-CoA (n-C12:0CoA) <=> 3-Oxotetradecanoyl-CoA + CoA | cytoplasm | 2.3.1.16 | HK33_RS04615 or WP_004151639.1 or HK33_RS15710 or HK33_RS11475 or HK33_RS01780 or HK33_RS13405 | -
acetyl-CoA C-acyltransferase (tetradecanoyl-CoA) (r) | Acetyl-CoA + Tetradecanoyl-CoA (n-C14:0CoA) <=> 3-oxopalmitoyl-CoA(4-) + CoA | cytoplasm | 2.3.1.16 | HK33_RS13405 or HK33_RS01780 or WP_004151639.1 or HK33_RS11475 or HK33_RS04615 or HK33_RS15710 | -
O-Acylcarnitine acylhydrolase | H2O + O-Acylcarnitine <=> R total + L-Carnitine + H+ | cytoplasm | - | WP_002886900.1 or HK33_RS04500 or WP_002895166.1 | -
Acylcoa Hydrolase, Cis, Cis-11, 14-Eicosadienoyl Coenzyme A | cis,cis-11,14-eicosadienoyl-CoA + H2O => CoA + Cis,Cis-11,14-Eicosadienoic Acid + H+ | cytoplasm | - | HK33_RS06080 or WP_004151123.1 | -
(13Z,16Z)-Docosadi-13,16-enoyl-CoA hydrolase | (13Z,16Z)-Docosadi-13,16-enoyl-CoA + H2O <=> CoA + 13,16-Docosadienoic acid + 2 H+ | cytoplasm | - | HK33_RS06080 or WP_004151123.1 | -
fatty-acyl-ACP hydrolase | H2O + Octanoyl-ACP (n-C8:0ACP) => acyl carrier protein + H+ + octanoate (n-C8:0) | cytoplasm | 3.1.2.21 | HK33_RS06080 or WP_004151123.1 | -
Acetyl Coenzyme A Acp Transacylase | acyl carrier protein + Acetyl-CoA <=> Acetyl-ACP + CoA | cytoplasm | 2.3.1.38 | HK33_RS20685 and (HK33_RS20705 or HK33_RS20465) | -
fatty-acyl-ACP hydrolase | Decanoyl-ACP (n-C10:0ACP) + H2O <=> acyl carrier protein + caprate + H+ | cytoplasm | - | WP_004151123.1 or HK33_RS06080 | -
Malonyl Coenzyme A-Acp Transacylase | acyl carrier protein + Malonyl-CoA <=> CoA + Malonyl-[acyl-carrier protein] | cytoplasm | 2.3.1.85 | HK33_RS22480 or HK33_RS20690 or WP_002899289.1 | -
(3S)-3-Hydroxyacyl-CoA:NAD+ oxidoreductase | (S)-3-Hydroxyacyl-CoA + NAD+ <=> 3-Oxoacyl-CoA + H+ + NADH | cytoplasm | - | HK33_RS04610 or HK33_RS01785 or HK33_RS13410 or WP_071526697.1 | -
(S)-3-Hydroxybutanoyl-CoA:NADP+ oxidoreductase | 3-Hydroxybutanoyl-CoA + NADP+ <=> Acetoacetyl-CoA + 2 H+ + NADPH | cytoplasm | - | WP_004151181.1 or HK33_RS13410 | -
Palmitoyl Coenzyme A Hydrolase | clupanodonyl CoA + H2O => clupanodonic acid + CoA + H+ | cytoplasm | 3.1.2.2 | WP_004151123.1 or HK33_RS06080 | -
Palmitoyl Coenzyme A Hydrolase | 11Z,14Z,17Z-Eicosatrienoyl Coenzyme A + H2O => 11,14,17-Eicosatrienoic acid + CoA + H+ | cytoplasm | 3.1.2.2 | HK33_RS06080 or WP_004151123.1 | -
Palmitoyl Coenzyme A Hydrolase | adrenyl coenzyme A + H2O => adrenic acid + CoA + H+ | cytoplasm | 3.1.2.2 | WP_004151123.1 or HK33_RS06080 | -
(9S,10S)-10-hydroxy-9-(phosphonooxy)octadecanoate phosphohydrolase | H2O + (9S,10S)-10-Hydroxy-9-(phosphonooxy)octadecanoate <=> (9S,10S)-9,10-Dihydroxyoctadecanoate + H+ + phosphate | cytoplasm | - | WP_004151656.1 | -
Palmitoyl-CoA:retinol O-acyltransferase | O2 + Palmitoyl-CoA (n-C16:0CoA) + All-trans-Retinol => Retinyl Palmitate + CoA + H2O | cytoplasm | - | WP_002913196.1 or HK33_RS19365 or WP_002913722.1 | -

Genes: HK33_RS15710, WP_004151639.1, HK33_RS04615, HK33_RS11475, HK33_RS01780, HK33_RS13405, WP_002916052.1, WP_002913358.1, WP_004151558.1, WP_004151578.1, WP_004151182.1, HK33_RS09175, WP_004152058.1, WP_002886900.1, HK33_RS04500, WP_002895166.1, HK33_RS20685, HK33_RS20705, HK33_RS20465, HK33_RS06080, WP_004151123.1, HK33_RS04610, HK33_RS01785, HK33_RS13410, WP_071526697.1, WP_004151181.1, WP_004151656.1, HK33_RS22480, HK33_RS20690, WP_002899289.1, WP_002913196.1, HK33_RS19365, WP_002913722.1